Sulfur metabolism in an organism or community that the file does not name
Subsystem of Model Exported from COBRA Toolbox (WalhoutLab/eFPA), a genome-scale metabolic model of an organism or community that the file does not name. It holds 8 reactions and 8 genes.

1. RC00508, EC 3.1.3.7
   H2O + 3'-Phosphoadenylyl sulfate -> Phosphate + Adenosine 5'-phosphosulfate  (cytoplasm)
   Genes: bpnt-1 or gpap-1

2. RMC0054, EC 1.8.3.1
   H2O [cytoplasm] + Sulfite [cytoplasm] + 2 Ferricytochrome c [mitochondrion] -> 2 H+ [cytoplasm] + 2 Ferrocytochrome C [mitochondrion] + Sulfate [cytoplasm]
   Genes: suox-1 and (cyc-2.1 or cyc-2.2)

3. RMC0077, EC 1.8.5.-
   Ubiquinone + Hydrogen sulfide -> Ubiquinol + Sulfur  (mitochondrion)
   Genes: sqrd-1

4. RM00781, EC 1.13.11.18
   H2O + O2 + Sulfur -> 2 H+ + Sulfite  (mitochondrion)
   Genes: ethe-1

5. RM01875, EC 2.8.1.3
   Hydrogen sulfide + Sulfite + Oxidized glutathione <-> 2 Reduced glutathione + Thiosulfate  (mitochondrion)
   Genes: unknown gene

6. RM10151
   5 H2O + Thiosulfate + 8 Ferricytochrome c -> 10 H+ + 8 Ferrocytochrome C + 2 Sulfate  (mitochondrion)
   Genes: cyc-2.1 or cyc-2.2

7. RM00533, EC 1.8.3.1
   H2O [cytoplasm] + O2 [mitochondrion] + Sulfite [cytoplasm] -> Hydrogen peroxide [mitochondrion] + Sulfate [cytoplasm]
   Genes: suox-1

8. TCM5008
   Hydrogen sulfide [mitochondrion] <-> Hydrogen sulfide [cytoplasm]
   Genes: ND

Genes: bpnt-1, gpap-1, suox-1, cyc-2.1, cyc-2.2, sqrd-1, ethe-1, ND